Transport, periplasmatic in Escherichia coli 2866350 (part 5 of 6)
Subsystem of AGORA2 Escherichia coli 2866350, a genome-scale metabolic model of Escherichia coli 2866350, version 2.01. It holds 1158 reactions.

reaction | equation | compartment | EC | gene rule | PMID
Mn2+ diffusion extracellular to periplasm | Mn2+ [extracellular space] ⇌ Mn2+ [periplasm] | several | - | - | -
manganese transport in via proton symport, periplasmatic | H+ [periplasm] + Mn2+ [periplasm] → H+ [cytosol] + Mn2+ [cytosol] | several | - | - | -
D-Mannitol diffusion extracellular to periplasm | D-Mannitol [extracellular space] ⇌ D-Mannitol [periplasm] | several | - | - | -
mannitol transport via PEP:Pyr PTS, periplasmatic | D-Mannitol [periplasm] + Phosphoenolpyruvate [cytosol] → D-Mannitol 1-phosphate [cytosol] + Pyruvate [cytosol] | several | - | - | -
3-(n-Morpholino)Propanesulfonic Acid diffusion extracellular to periplasm | 3-(n-Morpholino)Propanesulfonic Acid [extracellular space] ⇌ 3-(n-Morpholino)Propanesulfonic Acid [periplasm] | several | - | - | -
MOPS transport via ABC system, periplasmatic | ATP [cytosol] + H2O [cytosol] + 3-(n-Morpholino)Propanesulfonic Acid [periplasm] → ADP [cytosol] + H+ [cytosol] + 3-(n-Morpholino)Propanesulfonic Acid [cytosol] + phosphate [cytosol] | several | - | - | -
Menaquinone 7 secretion, periplasmatic | Menaquinone 7 [cytosol] → Menaquinone 7 [periplasm] | several | - | - | -
Menaquinone 7 diffusion extracellular to periplasm | Menaquinone 7 [extracellular space] ⇌ Menaquinone 7 [periplasm] | several | - | - | -
Morphine 3-Glucuronide diffusion extracellular to periplasm | Morphine 3-Glucuronide [extracellular space] ⇌ Morphine 3-Glucuronide [periplasm] | several | - | - | -
Glucuronate transport in via proton symport Morphine 3-Glucuronide, periplasmatic | H+ [periplasm] + Morphine 3-Glucuronide [periplasm] → H+ [cytosol] + Morphine 3-Glucuronide [cytosol] | several | - | - | -
Morphine 6-Glucuronide diffusion extracellular to periplasm | Morphine 6-Glucuronide [extracellular space] ⇌ Morphine 6-Glucuronide [periplasm] | several | - | - | -
Glucuronate transport in via proton symport Morphine 6-Glucuronide, periplasmatic | H+ [periplasm] + Morphine 6-Glucuronide [periplasm] → H+ [cytosol] + Morphine 6-Glucuronide [cytosol] | several | - | - | -
beta-glucuronidase reaction product export Morphine, periplasmatic | Morphine [cytosol] → Morphine [periplasm] | several | - | - | -
Morphine diffusion extracellular to periplasm | Morphine [extracellular space] ⇌ Morphine [periplasm] | several | - | - | -
methanesulfonate diffusion extracellular to periplasm | methanesulfonate [extracellular space] ⇌ methanesulfonate [periplasm] | several | - | - | -
methanesulfonate transport via ABC system (periplasm), periplasmatic | ATP [cytosol] + H2O [cytosol] + methanesulfonate [periplasm] → ADP [cytosol] + H+ [cytosol] + methanesulfonate [cytosol] + phosphate [cytosol] | several | - | - | -
Transport of Thf, Extracellular , periplasmatic | 5-Methyltetrahydrofolate [cytosol] → 5-Methyltetrahydrofolate [periplasm] | several | - | - | -
Metronidazole Beta-D-Glucuronide diffusion extracellular to periplasm | Metronidazole Beta-D-Glucuronide [extracellular space] ⇌ Metronidazole Beta-D-Glucuronide [periplasm] | several | - | - | -
Glucuronate transport in via proton symport Metronidazole Beta-D-Glucuronide, periplasmatic | H+ [periplasm] + Metronidazole Beta-D-Glucuronide [periplasm] → H+ [cytosol] + Metronidazole Beta-D-Glucuronide [cytosol] | several | - | - | -
beta-glucuronidase reaction product export Metronidazole, periplasmatic | Metronidazole [cytosol] → Metronidazole [periplasm] | several | - | - | -
Metronidazole diffusion extracellular to periplasm | Metronidazole [extracellular space] ⇌ Metronidazole [periplasm] | several | - | - | -
Sodium diffusion extracellular to periplasm | Sodium [extracellular space] ⇌ Sodium [periplasm] | several | - | - | -
Nicotinic acid transport by proton symport reversible, periplasmatic | H+ [cytosol] + Nicotinate [cytosol] ⇌ H+ [periplasm] + Nicotinate [periplasm] | several | - | - | -
Nicotinate diffusion extracellular to periplasm | Nicotinate [extracellular space] ⇌ Nicotinate [periplasm] | several | - | - | -
Sodium Proton Antiporter (H:Na Is 1:1), periplasmatic | H+ [periplasm] + Sodium [cytosol] ⇌ H+ [cytosol] + Sodium [periplasm] | several | - | - | -
Nicotinamide transport by proton symport reversible, periplasmatic | H+ [cytosol] + Nicotinamide [cytosol] ⇌ H+ [periplasm] + Nicotinamide [periplasm] | several | - | - | -
Nicotinamide diffusion extracellular to periplasm | Nicotinamide [extracellular space] ⇌ Nicotinamide [periplasm] | several | - | - | -
Nitrosochloramphenicol diffusion extracellular to periplasm | Nitrosochloramphenicol [extracellular space] ⇌ Nitrosochloramphenicol [periplasm] | several | - | - | -
Transport of Ammonium ion, periplasmatic | Ammonium [periplasm] ⇌ Ammonium [cytosol] | several | - | - | -
Ammonium diffusion extracellular to periplasm | Ammonium [extracellular space] ⇌ Ammonium [periplasm] | several | - | - | -
NMN diffusion extracellular to periplasm | NMN [extracellular space] ⇌ NMN [periplasm] | several | - | - | -
NMN permease, periplasmatic | NMN [periplasm] → NMN [cytosol] | several | - | - | -
Nitrite diffusion extracellular to periplasm | Nitrite [extracellular space] ⇌ Nitrite [periplasm] | several | - | - | -
nitrite transport in via proton symport, irreversible, periplasmatic | H+ [periplasm] + Nitrite [periplasm] → H+ [cytosol] + Nitrite [cytosol] | several | - | - | -
nitrate transport in via nitrite antiport, periplasmatic | Nitrite [cytosol] + Nitrate [periplasm] → Nitrite [periplasm] + Nitrate [cytosol] | several | - | - | -
Nitrate diffusion extracellular to periplasm | Nitrate [extracellular space] ⇌ Nitrate [periplasm] | several | - | - | -
nitrate transport via ABC system, periplasmatic | ATP [cytosol] + H2O [cytosol] + Nitrate [periplasm] → ADP [cytosol] + H+ [cytosol] + Nitrate [cytosol] + phosphate [cytosol] | several | 3.6.3.26 | - | -
nitrate transport in via proton symport, periplasmatic | H+ [periplasm] + Nitrate [periplasm] → H+ [cytosol] + Nitrate [cytosol] | several | - | - | -
Nisoldipine (M5) Glucuronide diffusion extracellular to periplasm | Nisoldipine (M5) Glucuronide [extracellular space] ⇌ Nisoldipine (M5) Glucuronide [periplasm] | several | - | - | -
Glucuronate transport in via proton symport Nisoldipine (M5) Glucuronide, periplasmatic | H+ [periplasm] + Nisoldipine (M5) Glucuronide [periplasm] → H+ [cytosol] + Nisoldipine (M5) Glucuronide [cytosol] | several | - | - | -
beta-glucuronidase reaction product export Nisoldipine (M5), periplasmatic | Nisoldipine (M5) [cytosol] → Nisoldipine (M5) [periplasm] | several | - | - | -
Nisoldipine (M5) diffusion extracellular to periplasm | Nisoldipine (M5) [extracellular space] ⇌ Nisoldipine (M5) [periplasm] | several | - | - | -
Norverapamil Glucuronide diffusion extracellular to periplasm | Norverapamil Glucuronide [extracellular space] ⇌ Norverapamil Glucuronide [periplasm] | several | - | - | -
Glucuronate transport in via proton symport Norverapamil Glucuronide, periplasmatic | H+ [periplasm] + Norverapamil Glucuronide [periplasm] → H+ [cytosol] + Norverapamil Glucuronide [cytosol] | several | - | - | -
Norverapamil diffusion extracellular to periplasm | Norverapamil [extracellular space] ⇌ Norverapamil [periplasm] | several | - | - | -
Nitrazepam, Benzalin, Neozepam diffusion extracellular to periplasm | Nitrazepam, Benzalin, Neozepam [extracellular space] ⇌ Nitrazepam, Benzalin, Neozepam [periplasm] | several | - | - | -
N-Hydroxylated Phenacetin Glucuronide diffusion extracellular to periplasm | N-Hydroxylated Phenacetin Glucuronide [extracellular space] ⇌ N-Hydroxylated Phenacetin Glucuronide [periplasm] | several | - | - | -
Glucuronate transport in via proton symport N-Hydroxylated Phenacetin Glucuronide, periplasmatic | N-Hydroxylated Phenacetin Glucuronide [periplasm] + H+ [periplasm] → N-Hydroxylated Phenacetin Glucuronide [cytosol] + H+ [cytosol] | several | - | - | -
beta-glucuronidase reaction product export N-Hydroxylated Phenacetin, periplasmatic | N-Hydroxylated Phenacetin [cytosol] → N-Hydroxylated Phenacetin [periplasm] | several | - | - | -
N-Hydroxylated Phenacetin diffusion extracellular to periplasm | N-Hydroxylated Phenacetin [extracellular space] ⇌ N-Hydroxylated Phenacetin [periplasm] | several | - | - | -
O2 transport in via diffusion, periplasmatic | O2 [periplasm] → O2 [cytosol] | several | - | - | -
O2 diffusion extracellular to periplasm | O2 [extracellular space] ⇌ O2 [periplasm] | several | - | - | -
octadecanoate (n-C18:0) diffusion extracellular to periplasm | octadecanoate (n-C18:0) [extracellular space] ⇌ octadecanoate (n-C18:0) [periplasm] | several | - | - | -
Octadecanoate transport via proton symport, periplasmatic | H+ [periplasm] + octadecanoate (n-C18:0) [periplasm] → H+ [cytosol] + octadecanoate (n-C18:0) [cytosol] | several | - | - | -
O-Desmethylepigalantamine Glucuronide diffusion extracellular to periplasm | O-Desmethylepigalantamine Glucuronide [extracellular space] ⇌ O-Desmethylepigalantamine Glucuronide [periplasm] | several | - | - | -
Glucuronate transport in via proton symport O-Desmethylepigalantamine Glucuronide, periplasmatic | H+ [periplasm] + O-Desmethylepigalantamine Glucuronide [periplasm] → H+ [cytosol] + O-Desmethylepigalantamine Glucuronide [cytosol] | several | - | - | -
beta-glucuronidase reaction product export O-Desmethylepigalantamine, periplasmatic | O-Desmethylepigalantamine [cytosol] → O-Desmethylepigalantamine [periplasm] | several | - | - | -
O-Desmethylepigalantamine diffusion extracellular to periplasm | O-Desmethylepigalantamine [extracellular space] ⇌ O-Desmethylepigalantamine [periplasm] | several | - | - | -
O-Desmethylgalantamine Glucuronide diffusion extracellular to periplasm | O-Desmethylgalantamine Glucuronide [extracellular space] ⇌ O-Desmethylgalantamine Glucuronide [periplasm] | several | - | - | -
Glucuronate transport in via proton symport O-Desmethylgalantamine Glucuronide, periplasmatic | H+ [periplasm] + O-Desmethylgalantamine Glucuronide [periplasm] → H+ [cytosol] + O-Desmethylgalantamine Glucuronide [cytosol] | several | - | - | -
beta-glucuronidase reaction product export O-Desmethylgalantamine, periplasmatic | O-Desmethylgalantamine [cytosol] → O-Desmethylgalantamine [periplasm] | several | - | - | -
O-Desmethylgalantamine diffusion extracellular to periplasm | O-Desmethylgalantamine [extracellular space] ⇌ O-Desmethylgalantamine [periplasm] | several | - | - | -
Etravarine Monohydroxylated Glucuronide (M7) diffusion extracellular to periplasm | Etravarine Monohydroxylated Glucuronide (M7) [extracellular space] ⇌ Etravarine Monohydroxylated Glucuronide (M7) [periplasm] | several | - | - | -
Glucuronate transport in via proton symport Etravarine Monohydroxylated Glucuronide (M7), periplasmatic | H+ [periplasm] + Etravarine Monohydroxylated Glucuronide (M7) [periplasm] → H+ [cytosol] + Etravarine Monohydroxylated Glucuronide (M7) [cytosol] | several | - | - | -
beta-glucuronidase reaction product export Etravarine Monohydroxylated (M1  M2  M3), periplasmatic | Etravarine Monohydroxylated (M1, M2, M3) [cytosol] → Etravarine Monohydroxylated (M1, M2, M3) [periplasm] | several | - | - | -
Etravarine Monohydroxylated (M1, M2, M3) diffusion extracellular to periplasm | Etravarine Monohydroxylated (M1, M2, M3) [extracellular space] ⇌ Etravarine Monohydroxylated (M1, M2, M3) [periplasm] | several | - | - | -
Phenobarbital O-Glucuronide diffusion extracellular to periplasm | Phenobarbital O-Glucuronide [extracellular space] ⇌ Phenobarbital O-Glucuronide [periplasm] | several | - | - | -
Glucuronate transport in via proton symport Phenobarbital O-Glucuronide, periplasmatic | H+ [periplasm] + Phenobarbital O-Glucuronide [periplasm] → H+ [cytosol] + Phenobarbital O-Glucuronide [cytosol] | several | - | - | -
beta-glucuronidase reaction product export P-Hydroxyphenobarbital, periplasmatic | P-Hydroxyphenobarbital [cytosol] → P-Hydroxyphenobarbital [periplasm] | several | - | - | -
P-Hydroxyphenobarbital diffusion extracellular to periplasm | P-Hydroxyphenobarbital [extracellular space] ⇌ P-Hydroxyphenobarbital [periplasm] | several | - | - | -
Oxalate secretion by diffusion, periplasmatic | oxalate(2-) [cytosol] → oxalate(2-) [periplasm] | several | - | - | -
oxalate(2-) diffusion extracellular to periplasm | oxalate(2-) [extracellular space] ⇌ oxalate(2-) [periplasm] | several | - | - | -
phenylacetate diffusion extracellular to periplasm | phenylacetate [extracellular space] ⇌ phenylacetate [periplasm] | several | - | - | -
phenylacetate transport in via proton symporter, periplasmatic | H+ [periplasm] + phenylacetate [periplasm] ⇌ H+ [cytosol] + phenylacetate [cytosol] | several | - | - | -
Lead diffusion extracellular to periplasm | Lead [extracellular space] ⇌ Lead [periplasm] | several | - | - | -
Lead (Pb+2) ABC transporter, periplasmatic | ATP [cytosol] + H2O [cytosol] + Lead [cytosol] → ADP [cytosol] + H+ [cytosol] + Lead [periplasm] + phosphate [cytosol] | several | - | - | -
p-Cresol diffusion extracellular to periplasm | p-Cresol [extracellular space] ⇌ p-Cresol [periplasm] | several | - | - | -
p-cresol transport via proton symport, periplasmatic | H+ [periplasm] + p-Cresol [periplasm] ⇌ H+ [cytosol] + p-Cresol [cytosol] | several | - | - | -
Protoheme diffusion extracellular to periplasm | Protoheme [extracellular space] ⇌ Protoheme [periplasm] | several | - | - | -
Heme transport via ABC system, periplasmatic | ATP [cytosol] + H2O [cytosol] + Protoheme [periplasm] → ADP [cytosol] + H+ [cytosol] + Protoheme [cytosol] + phosphate [cytosol] | several | - | - | -
L-phenylalanine diffusion extracellular to periplasm | L-phenylalanine [extracellular space] ⇌ L-phenylalanine [periplasm] | several | - | - | -
L-phenylalanine transport via proton symport, periplasmatic | H+ [periplasm] + L-phenylalanine [periplasm] → H+ [cytosol] + L-phenylalanine [cytosol] | several | - | - | -
Transport of L-Phenylalanine  via Diffusion, periplasmatic | L-phenylalanine [periplasm] ⇌ L-phenylalanine [cytosol] | several | - | - | -
3-(3-Hydroxyphenyl)Propionate Glucuronide diffusion extracellular to periplasm | 3-(3-Hydroxyphenyl)Propionate Glucuronide [extracellular space] ⇌ 3-(3-Hydroxyphenyl)Propionate Glucuronide [periplasm] | several | - | - | -
Glucuronate transport in via proton symport 3-(3-Hydroxyphenyl)Propionate Glucuronide, periplasmatic | H+ [periplasm] + 3-(3-Hydroxyphenyl)Propionate Glucuronide [periplasm] → H+ [cytosol] + 3-(3-Hydroxyphenyl)Propionate Glucuronide [cytosol] | several | - | - | -
beta-glucuronidase reaction product export 3-(3-hydroxyphenyl)propionate, periplasmatic | p-hydroxyphenylpropionic acid [cytosol] → p-hydroxyphenylpropionic acid [periplasm] | several | - | - | -
p-hydroxyphenylpropionic acid diffusion extracellular to periplasm | p-hydroxyphenylpropionic acid [extracellular space] ⇌ p-hydroxyphenylpropionic acid [periplasm] | several | - | - | -
Phenacetin Glucuronide diffusion extracellular to periplasm | Phenacetin Glucuronide [extracellular space] ⇌ Phenacetin Glucuronide [periplasm] | several | - | - | -
Glucuronate transport in via proton symport Phenacetin Glucuronide, periplasmatic | H+ [periplasm] + Phenacetin Glucuronide [periplasm] → H+ [cytosol] + Phenacetin Glucuronide [cytosol] | several | - | - | -
Pimelate diffusion extracellular to periplasm | Pimelate [extracellular space] ⇌ Pimelate [periplasm] | several | - | - | -
pimelate transport via diffusion, reversible, periplasmatic | Pimelate [periplasm] ⇌ Pimelate [cytosol] | several | - | - | -
phosphate transport via ABC system, periplasmatic | ATP [cytosol] + H2O [cytosol] + phosphate [periplasm] → ADP [cytosol] + H+ [cytosol] + 2 phosphate [cytosol] | several | - | - | -
PIt6b irreversible, periplasmatic | H+ [periplasm] + phosphate [periplasm] → H+ [cytosol] + phosphate [cytosol] | several | - | - | -
PIt7ir, periplasmatic | 3 Sodium [periplasm] + phosphate [periplasm] → 3 Sodium [cytosol] + phosphate [cytosol] | several | - | - | -
hydrogenphosphate diffusion extracellular to periplasm | phosphate [extracellular space] ⇌ phosphate [periplasm] | several | - | - | -
(R)-Pantothenate diffusion extracellular to periplasm | (R)-Pantothenate [extracellular space] ⇌ (R)-Pantothenate [periplasm] | several | - | - | -
Pantothenate sodium symporter, periplasmatic | Sodium [periplasm] + (R)-Pantothenate [periplasm] → Sodium [cytosol] + (R)-Pantothenate [cytosol] | several | - | - | -
Propionate transport via proton symport reversible, periplasmatic | H+ [cytosol] + Propionate [cytosol] ⇌ H+ [periplasm] + Propionate [periplasm] | several | - | - | -
propionate diffusion extracellular to periplasm | Propionate [extracellular space] ⇌ Propionate [periplasm] | several | - | - | -
Diphosphate exporter, periplasmatic | Diphosphate [cytosol] → Diphosphate [periplasm] | several | - | - | -
Diphosphate diffusion extracellular to periplasm | Diphosphate [extracellular space] ⇌ Diphosphate [periplasm] | several | - | - | -
Phenylpropanoate diffusion extracellular to periplasm | Phenylpropanoate [extracellular space] ⇌ Phenylpropanoate [periplasm] | several | - | - | -
3-phenylpropionate transport via proton symport, reversible, periplasmatic | H+ [periplasm] + Phenylpropanoate [periplasm] ⇌ H+ [cytosol] + Phenylpropanoate [cytosol] | several | - | - | -
Probenecid Acyl Beta-D-Glucuronide diffusion extracellular to periplasm | Probenecid Acyl Beta-D-Glucuronide [extracellular space] ⇌ Probenecid Acyl Beta-D-Glucuronide [periplasm] | several | - | - | -
Glucuronate transport in via proton symport Probenecid Acyl Beta-D-Glucuronide, periplasmatic | H+ [periplasm] + Probenecid Acyl Beta-D-Glucuronide [periplasm] → H+ [cytosol] + Probenecid Acyl Beta-D-Glucuronide [cytosol] | several | - | - | -
beta-glucuronidase reaction product export Probenecid, periplasmatic | Probenecid [cytosol] → Probenecid [periplasm] | several | - | - | -
Probenecid diffusion extracellular to periplasm | Probenecid [extracellular space] ⇌ Probenecid [periplasm] | several | - | - | -
Prontosil Glucuronide diffusion extracellular to periplasm | Prontosil Glucuronide [extracellular space] ⇌ Prontosil Glucuronide [periplasm] | several | - | - | -
Glucuronate transport in via proton symport Prontosil Glucuronide, periplasmatic | H+ [periplasm] + Prontosil Glucuronide [periplasm] → H+ [cytosol] + Prontosil Glucuronide [cytosol] | several | - | - | -
beta-glucuronidase reaction product export Prontosil, periplasmatic | Prontosil [cytosol] → Prontosil [periplasm] | several | - | - | -
Prontosil diffusion extracellular to periplasm | Prontosil [extracellular space] ⇌ Prontosil [periplasm] | several | - | - | -
Propranolol Glucuronide diffusion extracellular to periplasm | Propranolol Glucuronide [extracellular space] ⇌ Propranolol Glucuronide [periplasm] | several | - | - | -
Glucuronate transport in via proton symport Propranolol Glucuronide, periplasmatic | H+ [periplasm] + Propranolol Glucuronide [periplasm] → H+ [cytosol] + Propranolol Glucuronide [cytosol] | several | - | - | -
beta-glucuronidase reaction product export Propranolol, periplasmatic | Propranolol [cytosol] → Propranolol [periplasm] | several | - | - | -
Propranolol diffusion extracellular to periplasm | Propranolol [extracellular space] ⇌ Propranolol [periplasm] | several | - | - | -
L-proline diffusion extracellular to periplasm | L-proline [extracellular space] ⇌ L-proline [periplasm] | several | - | - | -
Transport of Proline via Pat4, periplasmatic | L-proline [periplasm] ⇌ L-proline [cytosol] | several | - | - | -
L-proline transport via ABC system, periplasmatic | ATP [cytosol] + H2O [cytosol] + L-proline [periplasm] → ADP [cytosol] + H+ [cytosol] + phosphate [cytosol] + L-proline [cytosol] | several | - | - | -
L proline transport in via proton symport, periplasmatic | H+ [periplasm] + L-proline [periplasm] → H+ [cytosol] + L-proline [cytosol] | several | - | - | -
Na+/Proline-L Symporter, periplasmatic | Sodium [periplasm] + L-proline [periplasm] → Sodium [cytosol] + L-proline [cytosol] | several | - | - | -
Paroxetine Mii Glucuronide diffusion extracellular to periplasm | Paroxetine Mii Glucuronide [extracellular space] ⇌ Paroxetine Mii Glucuronide [periplasm] | several | - | - | -
Glucuronate transport in via proton symport Paroxetine Mii Glucuronide, periplasmatic | H+ [periplasm] + Paroxetine Mii Glucuronide [periplasm] → H+ [cytosol] + Paroxetine Mii Glucuronide [cytosol] | several | - | - | -
beta-glucuronidase reaction product export Paroxetine Mii, periplasmatic | Paroxetine Mii [cytosol] → Paroxetine Mii [periplasm] | several | - | - | -
Paroxetine Mii diffusion extracellular to periplasm | Paroxetine Mii [extracellular space] ⇌ Paroxetine Mii [periplasm] | several | - | - | -
Paroxetine Mi Glucuronide diffusion extracellular to periplasm | Paroxetine Mi Glucuronide [extracellular space] ⇌ Paroxetine Mi Glucuronide [periplasm] | several | - | - | -
Glucuronate transport in via proton symport Paroxetine Mi Glucuronide, periplasmatic | H+ [periplasm] + Paroxetine Mi Glucuronide [periplasm] → H+ [cytosol] + Paroxetine Mi Glucuronide [cytosol] | several | - | - | -
beta-glucuronidase reaction product export Paroxetine Mi, periplasmatic | Paroxetine Mi [cytosol] → Paroxetine Mi [periplasm] | several | - | - | -
Paroxetine Mi diffusion extracellular to periplasm | Paroxetine Mi [extracellular space] ⇌ Paroxetine Mi [periplasm] | several | - | - | -
pitavastatin-glucuronide diffusion extracellular to periplasm | pitavastatin-glucuronide [extracellular space] ⇌ pitavastatin-glucuronide [periplasm] | several | - | - | -
Glucuronate transport in via proton symport pitavastatin-glucuronide, periplasmatic | H+ [periplasm] + pitavastatin-glucuronide [periplasm] → H+ [cytosol] + pitavastatin-glucuronide [cytosol] | several | - | - | -
beta-glucuronidase reaction product export pitavastatin, periplasmatic | pitavastatin [cytosol] → pitavastatin [periplasm] | several | - | - | -
pitavastatin diffusion extracellular to periplasm | pitavastatin [extracellular space] ⇌ pitavastatin [periplasm] | several | - | - | -
pravastatin glucuronide diffusion extracellular to periplasm | pravastatin glucuronide [extracellular space] ⇌ pravastatin glucuronide [periplasm] | several | - | - | -
Glucuronate transport in via proton symport pravastatin glucuronide, periplasmatic | H+ [periplasm] + pravastatin glucuronide [periplasm] → H+ [cytosol] + pravastatin glucuronide [cytosol] | several | - | - | -
beta-glucuronidase reaction product export pravastatin, periplasmatic | pravastatin [cytosol] → pravastatin [periplasm] | several | - | - | -
pravastatin diffusion extracellular to periplasm | pravastatin [extracellular space] ⇌ pravastatin [periplasm] | several | - | - | -
Pyridoxamine diffusion extracellular to periplasm | Pyridoxamine [extracellular space] ⇌ Pyridoxamine [periplasm] | several | - | - | -
Pyridoxamine transport via ECF transporter, periplasmatic | ATP [cytosol] + H2O [cytosol] + Pyridoxamine [periplasm] → ADP [cytosol] + H+ [cytosol] + phosphate [cytosol] + Pyridoxamine [cytosol] | several | - | - | -
Pyridoxine diffusion extracellular to periplasm | Pyridoxine [extracellular space] ⇌ Pyridoxine [periplasm] | several | - | - | -
Pyridoxine transport via ECF transporter, periplasmatic | ATP [cytosol] + H2O [cytosol] + Pyridoxine [periplasm] → ADP [cytosol] + H+ [cytosol] + phosphate [cytosol] + Pyridoxine [cytosol] | several | - | - | -
Pyridoxal diffusion extracellular to periplasm | Pyridoxal [extracellular space] ⇌ Pyridoxal [periplasm] | several | - | - | -
Pyridoxal transport via ECF transporter, periplasmatic | ATP [cytosol] + H2O [cytosol] + Pyridoxal [periplasm] → ADP [cytosol] + H+ [cytosol] + phosphate [cytosol] + Pyridoxal [cytosol] | several | - | - | -
Lactam N-Glucuronide Of R406 diffusion extracellular to periplasm | Lactam N-Glucuronide Of R406 [extracellular space] ⇌ Lactam N-Glucuronide Of R406 [periplasm] | several | - | - | -
Glucuronate transport in via proton symport Lactam N-Glucuronide Of R406, periplasmatic | H+ [periplasm] + Lactam N-Glucuronide Of R406 [periplasm] → H+ [cytosol] + Lactam N-Glucuronide Of R406 [cytosol] | several | - | - | -
beta-glucuronidase reaction product export R406, periplasmatic | R406 [cytosol] → R406 [periplasm] | several | - | - | -
R406 diffusion extracellular to periplasm | R406 [extracellular space] ⇌ R406 [periplasm] | several | - | - | -
Glucuronide R529 diffusion extracellular to periplasm | Glucuronide R529 [extracellular space] ⇌ Glucuronide R529 [periplasm] | several | - | - | -
Glucuronate transport in via proton symport Glucuronide R529, periplasmatic | H+ [periplasm] + Glucuronide R529 [periplasm] → H+ [cytosol] + Glucuronide R529 [cytosol] | several | - | - | -
beta-glucuronidase reaction product export R529, periplasmatic | R529 [cytosol] → R529 [periplasm] | several | - | - | -
R529 diffusion extracellular to periplasm | R529 [extracellular space] ⇌ R529 [periplasm] | several | - | - | -
R788 (Fostamatinib) diffusion extracellular to periplasm | R788 (Fostamatinib) [extracellular space] ⇌ R788 (Fostamatinib) [periplasm] | several | - | - | -
regorafenib-N-?î?Ö-glucuronide diffusion extracellular to periplasm | regorafenib-N-ß-glucuronide [extracellular space] ⇌ regorafenib-N-ß-glucuronide [periplasm] | several | - | - | -
Glucuronate transport in via proton symport regorafenib-glucuronide, periplasmatic | H+ [periplasm] + regorafenib-N-ß-glucuronide [periplasm] → H+ [cytosol] + regorafenib-N-ß-glucuronide [cytosol] | several | - | - | -
beta-glucuronidase reaction product export regorafenib, periplasmatic | Regorafenib [cytosol] → Regorafenib [periplasm] | several | - | - | -
Regorafenib diffusion extracellular to periplasm | Regorafenib [extracellular space] ⇌ Regorafenib [periplasm] | several | - | - | -
Repaglinide Acyl-Beta-D-Glucuronide diffusion extracellular to periplasm | Repaglinide Acyl-Beta-D-Glucuronide [extracellular space] ⇌ Repaglinide Acyl-Beta-D-Glucuronide [periplasm] | several | - | - | -
Glucuronate transport in via proton symport Repaglinide Acyl-Beta-D-Glucuronide, periplasmatic | H+ [periplasm] + Repaglinide Acyl-Beta-D-Glucuronide [periplasm] → H+ [cytosol] + Repaglinide Acyl-Beta-D-Glucuronide [cytosol] | several | - | - | -
beta-glucuronidase reaction product export Repaglinide, periplasmatic | Repaglinide [cytosol] → Repaglinide [periplasm] | several | - | - | -
Repaglinide diffusion extracellular to periplasm | Repaglinide [extracellular space] ⇌ Repaglinide [periplasm] | several | - | - | -
Riboflavin diffusion extracellular to periplasm | Riboflavin [extracellular space] ⇌ Riboflavin [periplasm] | several | - | - | -
riboflavin transport in via proton symport reversible, periplasmatic | H+ [periplasm] + Riboflavin [periplasm] ⇌ H+ [cytosol] + Riboflavin [cytosol] | several | - | - | -
D-ribose diffusion extracellular to periplasm | D-ribose [extracellular space] ⇌ D-ribose [periplasm] | several | - | - | -
D-ribose transport via ABC system, periplasmatic | ATP [cytosol] + H2O [cytosol] + D-ribose [periplasm] → ADP [cytosol] + H+ [cytosol] + phosphate [cytosol] + D-ribose [cytosol] | several | 3.6.3.17 | - | -
D-ribose transport out via ABC system, periplasmatic | ATP [cytosol] + H2O [cytosol] + D-ribose [cytosol] → ADP [cytosol] + H+ [cytosol] + phosphate [cytosol] + D-ribose [periplasm] | several | - | - | -
L-Rhamnose diffusion extracellular to periplasm | L-Rhamnose [extracellular space] ⇌ L-Rhamnose [periplasm] | several | - | - | -
L-rhamnose transport via proton symport, periplasmatic | H+ [periplasm] + L-Rhamnose [periplasm] ⇌ H+ [cytosol] + L-Rhamnose [cytosol] | several | - | - | -
SKF 104557 Carbamyl Glucuronide diffusion extracellular to periplasm | SKF 104557 Carbamyl Glucuronide [extracellular space] ⇌ SKF 104557 Carbamyl Glucuronide [periplasm] | several | - | - | -
Glucuronate transport in via proton symport SKF 104557 Carbamyl Glucuronide, periplasmatic | H+ [periplasm] + SKF 104557 Carbamyl Glucuronide [periplasm] → H+ [cytosol] + SKF 104557 Carbamyl Glucuronide [cytosol] | several | - | - | -
beta-glucuronidase reaction product export SKF 104557  (N-Despropyl Ropinirole), periplasmatic | SKF 104557 (N-Despropyl Ropinirole) [cytosol] → SKF 104557 (N-Despropyl Ropinirole) [periplasm] | several | - | - | -
SKF 104557  (N-Despropyl Ropinirole) diffusion extracellular to periplasm | SKF 104557 (N-Despropyl Ropinirole) [extracellular space] ⇌ SKF 104557 (N-Despropyl Ropinirole) [periplasm] | several | - | - | -
SKF 96990 Glucuronide diffusion extracellular to periplasm | SKF 96990 Glucuronide [extracellular space] ⇌ SKF 96990 Glucuronide [periplasm] | several | - | - | -
Glucuronate transport in via proton symport SKF 96990 Glucuronide, periplasmatic | H+ [periplasm] + SKF 96990 Glucuronide [periplasm] → H+ [cytosol] + SKF 96990 Glucuronide [cytosol] | several | - | - | -
beta-glucuronidase reaction product export SKF 96990, periplasmatic | SKF 96990 [cytosol] → SKF 96990 [periplasm] | several | - | - | -
SKF 96990 diffusion extracellular to periplasm | SKF 96990 [extracellular space] ⇌ SKF 96990 [periplasm] | several | - | - | -
SKF 89124 Glucuronide diffusion extracellular to periplasm | SKF 89124 Glucuronide [extracellular space] ⇌ SKF 89124 Glucuronide [periplasm] | several | - | - | -
Glucuronate transport in via proton symport SKF 89124 Glucuronide, periplasmatic | H+ [periplasm] + SKF 89124 Glucuronide [periplasm] → H+ [cytosol] + SKF 89124 Glucuronide [cytosol] | several | - | - | -
beta-glucuronidase reaction product export Hydroxy Ropinirole, periplasmatic | Hydroxy Ropinirole [cytosol] → Hydroxy Ropinirole [periplasm] | several | - | - | -
Hydroxy Ropinirole diffusion extracellular to periplasm | Hydroxy Ropinirole [extracellular space] ⇌ Hydroxy Ropinirole [periplasm] | several | - | - | -
rosuvastatin-glucuronide diffusion extracellular to periplasm | rosuvastatin-glucuronide [extracellular space] ⇌ rosuvastatin-glucuronide [periplasm] | several | - | - | -
Glucuronate transport in via proton symport rosuvastatin-glucuronide, periplasmatic | H+ [periplasm] + rosuvastatin-glucuronide [periplasm] → H+ [cytosol] + rosuvastatin-glucuronide [cytosol] | several | - | - | -
beta-glucuronidase reaction product export rosuvastatin, periplasmatic | rosuvastatin [cytosol] → rosuvastatin [periplasm] | several | - | - | -
rosuvastatin diffusion extracellular to periplasm | rosuvastatin [extracellular space] ⇌ rosuvastatin [periplasm] | several | - | - | -
R-6-Hydroxywarfarin Glucuronate diffusion extracellular to periplasm | R-6-Hydroxywarfarin Glucuronate [extracellular space] ⇌ R-6-Hydroxywarfarin Glucuronate [periplasm] | several | - | - | -
Glucuronate transport in via proton symport R-6-Hydroxywarfarin Glucuronate, periplasmatic | R-6-Hydroxywarfarin Glucuronate [periplasm] + H+ [periplasm] → R-6-Hydroxywarfarin Glucuronate [cytosol] + H+ [cytosol] | several | - | - | -
beta-glucuronidase reaction product export R-6-Hydroxywarfarin, periplasmatic | R-6-Hydroxywarfarin [cytosol] → R-6-Hydroxywarfarin [periplasm] | several | - | - | -
R-6-Hydroxywarfarin diffusion extracellular to periplasm | R-6-Hydroxywarfarin [extracellular space] ⇌ R-6-Hydroxywarfarin [periplasm] | several | - | - | -
R-7-Hydroxy Warfarin Glucuronate diffusion extracellular to periplasm | R-7-Hydroxy Warfarin Glucuronate [extracellular space] ⇌ R-7-Hydroxy Warfarin Glucuronate [periplasm] | several | - | - | -
Glucuronate transport in via proton symport R-7-Hydroxy Warfarin Glucuronate, periplasmatic | R-7-Hydroxy Warfarin Glucuronate [periplasm] + H+ [periplasm] → R-7-Hydroxy Warfarin Glucuronate [cytosol] + H+ [cytosol] | several | - | - | -
beta-glucuronidase reaction product export R-7-Hydroxywarfarin, periplasmatic | R-7-Hydroxywarfarin [cytosol] → R-7-Hydroxywarfarin [periplasm] | several | - | - | -
R-7-Hydroxywarfarin diffusion extracellular to periplasm | R-7-Hydroxywarfarin [extracellular space] ⇌ R-7-Hydroxywarfarin [periplasm] | several | - | - | -
R-8-Hydroxywarfarin Glucuronate diffusion extracellular to periplasm | R-8-Hydroxywarfarin Glucuronate [extracellular space] ⇌ R-8-Hydroxywarfarin Glucuronate [periplasm] | several | - | - | -
Glucuronate transport in via proton symport R-8-Hydroxywarfarin Glucuronate, periplasmatic | R-8-Hydroxywarfarin Glucuronate [periplasm] + H+ [periplasm] → R-8-Hydroxywarfarin Glucuronate [cytosol] + H+ [cytosol] | several | - | - | -
beta-glucuronidase reaction product export R-8-Hydroxywarfarin, periplasmatic | R-8-Hydroxywarfarin [cytosol] → R-8-Hydroxywarfarin [periplasm] | several | - | - | -
R-8-Hydroxywarfarin diffusion extracellular to periplasm | R-8-Hydroxywarfarin [extracellular space] ⇌ R-8-Hydroxywarfarin [periplasm] | several | - | - | -
Salicin diffusion extracellular to periplasm | Salicin [extracellular space] ⇌ Salicin [periplasm] | several | - | - | -
salicin transport via PEP:Pyr PTS, periplasmatic | Phosphoenolpyruvate [cytosol] + Salicin [periplasm] → Pyruvate [cytosol] + Salicin 6-phosphate [cytosol] | several | - | - | -
D-glucitol diffusion extracellular to periplasm | D-glucitol [extracellular space] ⇌ D-glucitol [periplasm] | several | - | - | -
D sorbitol transport via PEPPyr PTS, periplasmatic | Phosphoenolpyruvate [cytosol] + D-glucitol [periplasm] → Pyruvate [cytosol] + D-Sorbitol 6-phosphate [cytosol] | several | - | - | -
beta-glucuronidase reaction product export Sb-611855 (Intermediate Of M3), periplasmatic | Sb-611855 (Intermediate Of M3) [cytosol] → Sb-611855 (Intermediate Of M3) [periplasm] | several | - | - | -
Sb-611855 (Intermediate Of M3) diffusion extracellular to periplasm | Sb-611855 (Intermediate Of M3) [extracellular space] ⇌ Sb-611855 (Intermediate Of M3) [periplasm] | several | - | - | -
beta-glucuronidase reaction product export Sb_Y (Intermediate Of M4), periplasmatic | Sb_Y (Intermediate Of M4) [cytosol] → Sb_Y (Intermediate Of M4) [periplasm] | several | - | - | -
Sb_Y (Intermediate Of M4) diffusion extracellular to periplasm | Sb_Y (Intermediate Of M4) [extracellular space] ⇌ Sb_Y (Intermediate Of M4) [periplasm] | several | - | - | -
SCH 488128 diffusion extracellular to periplasm | SCH 488128 [extracellular space] ⇌ SCH 488128 [periplasm] | several | - | - | -